AGORA2 Streptococcus pneumoniae 2080076: Purine synthesis
Organism: Streptococcus pneumoniae 2080076
11 reactions and 10 genes.

1. adenylsuccinate lyase (ADSL1r), EC 4.3.2.2
   N6-(1,2-Dicarboxyethyl)-AMP <=> AMP + Fumarate  (cytosol)
   Genes: AMCSP16_RS03560

2. adenylosuccinate lyase (ADSL2r), EC 4.3.2.2
   (S)-2-[5-Amino-1-(5-phospho-D-ribosyl)imidazole-4-carboxamido]succinate <=> 5-Amino-1-(5-Phospho-D-ribosyl)imidazole-4-carboxamide + Fumarate  (cytosol)
   Genes: AMCSP16_RS03560

3. Phosphoribosylaminoimidazolecarboxamide Formyltransferase (AICART), EC 2.1.2.3
   10-Formyltetrahydrofolate + 5-Amino-1-(5-Phospho-D-ribosyl)imidazole-4-carboxamide <=> 5-Formamido-1-(5-phospho-D-ribosyl)imidazole-4-carboxamide + 5,6,7,8-Tetrahydrofolate  (cytosol)
   Genes: 914144.3.46_12.peg

4. IMP Cyclohydrolase (IMPC), EC 2.1.2.3, 3.5.4.10
   Water + IMP <=> 5-Formamido-1-(5-phospho-D-ribosyl)imidazole-4-carboxamide  (cytosol)
   Genes: 914144.3.46_12.peg

5. Glutamine Phosphoribosyldiphosphate Amidotransferase (GLUPRT), EC 2.4.2.14
   L-glutamine + Water + 5-Phospho-alpha-D-ribose 1-diphosphate => L-glutamate + Diphosphate + 5-Phospho-beta-D-ribosylamine  (cytosol)
   Genes: 914144.3.42.peg

6. phosphoribosylglycinamide synthetase (PRAGS), EC 6.3.4.13
   ATP + Glycine + 5-Phospho-beta-D-ribosylamine => ADP + N1-(5-Phospho-D-ribosyl)glycinamide + proton + hydrogenphosphate  (cytosol)
   Genes: 914144.3.47.peg

7. phosphoribosylglycinamide formyltransferase, irreversible (GARFTi), EC 2.1.2.2
   10-Formyltetrahydrofolate + N1-(5-Phospho-D-ribosyl)glycinamide => N2-Formyl-N1-(5-phospho-D-ribosyl)glycinamide + proton + 5,6,7,8-Tetrahydrofolate  (cytosol)
   Genes: 914144.3.44_3.peg

8. Phosphoribosylformylglycinamidine Synthase (PRFGS), EC 6.3.5.3
   ATP + N2-Formyl-N1-(5-phospho-D-ribosyl)glycinamide + L-glutamine + Water => ADP + 2-(Formamido)-N1-(5-phospho-D-ribosyl)acetamidine + L-glutamate + proton + hydrogenphosphate  (cytosol)
   Genes: 914144.3.41_5_6.peg or 914144.3.41_5_6.peg

9. phosphoribosylaminoimidazole synthase (PRAIS), EC 6.3.3.1
   ATP + 2-(Formamido)-N1-(5-phospho-D-ribosyl)acetamidine => ADP + 5-amino-1-(5-phospho-D-ribosyl)imidazole + 2 proton + hydrogenphosphate  (cytosol)
   Genes: 914144.3.43_8.peg

10. Phosphoribosylaminoimidazole carboxylase (AIRC4), EC 4.1.1.21
   5-amino-1-(5-phospho-D-ribosyl)imidazole + ATP + Bicarbonate => 5-amino-1-(5-phospho-D-ribosyl)imidazole-4-carboxylate + ADP + proton + hydrogenphosphate  (cytosol)
   Genes: 914144.3.48_22.peg or 914144.3.49_9.peg

11. phosphoribosylaminoimidazolesuccinocarboxamide synthase (PRASCSi), EC 6.3.2.6
   5-amino-1-(5-phospho-D-ribosyl)imidazole-4-carboxylate + L-aspartate + ATP => (S)-2-[5-Amino-1-(5-phospho-D-ribosyl)imidazole-4-carboxamido]succinate + ADP + proton + hydrogenphosphate  (cytosol)
   Genes: 914144.3.39_10.peg

Genes: AMCSP16_RS03560, 914144.3.46_12.peg, 914144.3.48_22.peg, 914144.3.49_9.peg, 914144.3.44_3.peg, 914144.3.42.peg, 914144.3.47.peg, 914144.3.43_8.peg, 914144.3.39_10.peg, 914144.3.41_5_6.peg